Cardiolipin Biosynthesis CL(15:0/12:0(3-OH)/15:0/12:0(3-OH)) (SMP0670180)

Organism: Escherichia coli (strain K12 / MC4100 / BW2952)
Category: Metabolite Pathway / Metabolic
Propagated by homology from SMP0641404

Description
Phospholipids are membrane components in E. coli. The major phospholipids of E. coli are phosphatidylethanolamine, phosphatidylglycerol, and cardiolipin. All phospholipids contain sn-glycerol-3-phosphate esterified with fatty acids at the sn-1 and sn-2 positions. The reaction starts from a glycerone phosphate (dihydroxyacetone phosphate) produced in glycolysis. The glycerone phosphate is transformed into an sn-glycerol 3-phosphate (glycerol 3 phosphate) by NADPH-driven glycerol-3-phosphate dehydrogenase. sn-Glycerol 3-phosphate is transformed to a 1-acyl-sn-glycerol 3-phosphate (lysophosphatidic acid). This can be achieved by an sn-glycerol-3-phosphate acyltransferase that interacts either with a long-chain acyl-CoA or with an acyl-[acp]. The 1-acyl-sn-glycerol 3-phosphate is transformed into a 1,2-diacyl-sn-glycerol 3-phosphate (phosphatidic acid) through a 1-acylglycerol-3-phosphate O-acyltransferase. This compound is then converted into a CPD-diacylglycerol through a CTP phosphatidate cytididyltransferase. CPD-diacylglycerol can be transformed either into an L-1-phosphatidylserine or an L-1-phosphatidylglycerol-phosphate through a phosphatidylserine synthase or a phosphatidylglycerophosphate synthase, respectively. The L-1-phosphatidylserine transforms into L-1-phosphatidylethanolamine through a phosphatidylserine decarboxylase. On the other hand, L-1-phosphatidylglycerol-phosphate gets transformed into an L-1-phosphatidyl-glycerol through a phosphatidylglycerophosphatase. These 2 products combine to produce a cardiolipin and an ethanolamine. The L-1 phosphatidyl-glycerol can also interact with cardiolipin synthase resulting in a glycerol and a cardiolipin.